Metabolism of xenobiotics by cytochrome P450 in Bacteroides sp. CAG:1076 (metagenomic species pangenome msp_0390)
Subsystem of Gut microbiome atlas model msp_0390, a genome-scale metabolic model of Bacteroides sp. CAG:1076 (metagenomic species pangenome msp_0390). It holds 19 reactions.
The model file names no subsystems; reactions are grouped by the subsystem or pathway that their identifiers have in BiGG, VMH, KEGG or MetaCyc, so a group may be only a fragment of its pathway.

1. 1,2-Dihydronaphthalene-1,2-diol dehydrogenase, EC 1.3.1.20
   NADP + 1,2-Dihydronaphthalene-1,2-diol => NADPH + H+ + 1,2-Naphthalenediol  (cytosol)

2. 2,2-Dichloroacetaldehyde:glutathione R-transferase, EC 2.5.1.18
   S-(2,2-Dichloro-1-hydroxy)ethyl glutathione => GSH + 2,2-Dichloroacetaldehyde  (cytosol)

3. RX:glutathione R-transferase, EC 2.5.1.18
   GSH + (1R,2S)-Naphthalene epoxide => (1R)-Hydroxy-(2R)-glutathionyl-1,2-dihydronaphthalene  (cytosol)

4. RX:glutathione R-transferase, EC 2.5.1.18
   GSH + (1S,2R)-Naphthalene epoxide => (1R)-Glutathionyl-(2R)-hydroxy-1,2-dihydronaphthalene  (cytosol)

5. RX:glutathione R-transferase, EC 2.5.1.18
   GSH + (1S,2R)-Naphthalene epoxide => (1S)-Hydroxy-(2S)-glutathionyl-1,2-dihydronaphthalene  (cytosol)

6. 1-Nitronaphthalene-7,8-oxide:glutathione R-transferase, EC 2.5.1.18
   GSH + 1-Nitronaphthalene-7,8-oxide => 1-Nitro-7-hydroxy-8-glutathionyl-7,8-dihydronaphthalene  (cytosol)

7. 1-Nitronaphthalene-7,8-oxide:glutathione R-transferase, EC 2.5.1.18
   GSH + 1-Nitronaphthalene-7,8-oxide => 1-Nitro-7-glutathionyl-8-hydroxy-7,8-dihydronaphthalene  (cytosol)

8. 1-Nitronaphthalene-5,6-oxide:glutathione R-transferase, EC 2.5.1.18
   GSH + 1-Nitronaphthalene-5,6-oxide => 1-Nitro-5-hydroxy-6-glutathionyl-5,6-dihydronaphthalene  (cytosol)

9. 1-Nitronaphthalene-5,6-oxide:glutathione R-transferase, EC 2.5.1.18
   GSH + 1-Nitronaphthalene-5,6-oxide => 1-Nitro-5-glutathionyl-6-hydroxy-5,6-dihydronaphthalene  (cytosol)

10. Bromobenzene-3,4-oxide:glutathione R-transferase, EC 2.5.1.18
   GSH + Bromobenzene-3,4-oxide <=> 3,4-Dihydro-3-hydroxy-4-S-glutathionyl bromobenzene  (cytosol)

11. Bromobenzene-2,3-oxide:glutathione R-transferase, EC 2.5.1.18
   GSH + Bromobenzene-2,3-oxide <=> 2,3-Dihydro-2-S-glutathionyl-3-hydroxy bromobenzene  (cytosol)

12. Benzo[a]pyrene-4,5-oxide:glutathione R-transferase, EC 2.5.1.18
   GSH + Benzo[a]pyrene-4,5-oxide => 4,5-Dihydro-4-hydroxy-5-S-glutathionyl-benzo[a]pyrene  (cytosol)

13. Benzo[a]pyrene-7,8-diol:glutathione R-transferase, EC 2.5.1.18
   GSH + Benzo[a]pyrene-7,8-diol <=> H2O + 7,8-Dihydro-7-hydroxy-8-S-glutathionyl-benzo[a]pyrene  (cytosol)

14. 1,1-Dichloroethylene epoxide:glutathione R-transferase, EC 2.5.1.18
   GSH + 2,2-Dichlorooxirane <=> H+ + Cl- + 2-(S-Glutathionyl)acetyl chloride  (cytosol)

15. Chloroacetyl chloride:glutathione R-transferase, EC 2.5.1.18
   GSH + Chloroacetyl chloride <=> H+ + Cl- + S-(2-Chloroacetyl)glutathione  (cytosol)

16. Trichloroethene:glutathione R-transferase, EC 2.5.1.18
   GSH + TCE <=> H+ + Cl- + DCVG  (cytosol)

17. 2-(S-Glutathionyl)acetyl chloride:glutathione R-transferase, EC 2.5.1.18
   GSH + 2-(S-Glutathionyl)acetyl chloride <=> H+ + Cl- + 2-(S-Glutathionyl)acetyl glutathione  (cytosol)

18. 1,2-Dibromoethane:glutathione R-transferase, EC 2.5.1.18
   GSH + 1,2-Dibromoethane <=> H+ + 2 HBr + Glutathione episulfonium ion  (cytosol)

19. 2-Bromoacetaldehyde:glutathione R-transferase, EC 2.5.1.18
   GSH + 2-Bromoacetaldehyde <=> H+ + HBr + S-(Formylmethyl)glutathione  (cytosol)